# Carbon fixation pathways in prokaryotes - Rhodococcus sp. AH-ZY2
KEGG pathway rhoy00720
Organism: Rhodococcus sp. AH-ZY2 (Prokaryotes > Bacteria > Actinomycetota > Rhodococcus)
Genes are placed on KEGG's reference pathway by orthology. The organism may not use every step.
Class: Metabolism > Energy metabolism

Phosphate acetyltransferase-acetate kinase pathway, acetyl-CoA => acetate (module M00579, complete in this genome)
1. Acetyl-CoA <=> Acetyl phosphate. Acetyl-CoA + Orthophosphate <=> CoA + Acetyl phosphate (R00230, EC 2.3.1.8). Catalysed by phosphate acetyltransferase: pta (QNA09_17775).
2. Acetyl phosphate <=> Acetate. ATP + Acetate <=> ADP + Acetyl phosphate (R00315, EC 2.7.2.1). Catalysed by acetate kinase: QNA09_17770.

Reductive citrate cycle (Arnon-Buchanan cycle) (module M00173, partly present)
1. Acetyl-CoA => Pyruvate. 2 Reduced ferredoxin + Acetyl-CoA + CO2 + 2 H+ <=> 2 Oxidized ferredoxin + Pyruvate + CoA (R01196, EC 1.2.7.1, 1.2.7.11). Catalysed by 2-oxoglutarate/2-oxoacid ferredoxin oxidoreductase subunit alpha: QNA09_21785, QNA09_24770; 2-oxoglutarate/2-oxoacid ferredoxin oxidoreductase subunit beta: QNA09_21780, QNA09_24775; pyruvate-ferredoxin/flavodoxin oxidoreductase: nifJ (QNA09_20825). Alternatively: Pyruvate + CoA + Oxidized flavodoxin <=> Acetyl-CoA + CO2 + Reduced flavodoxin (R10866, EC 1.2.8.1). Catalysed by pyruvate-ferredoxin/flavodoxin oxidoreductase: nifJ.
2. Pyruvate => Phosphoenolpyruvate. ATP + Pyruvate + H2O <=> AMP + Phosphoenolpyruvate + Orthophosphate (R00199, EC 2.7.9.2). Catalysed by pyruvate, water dikinase: ppsA (QNA09_10720).
3. Phosphoenolpyruvate => Oxaloacetate. Orthophosphate + Oxaloacetate <=> H2O + Phosphoenolpyruvate + CO2 (R00345, EC 4.1.1.31). Catalysed by phosphoenolpyruvate carboxylase: ppc (QNA09_10795).
- Alternative to steps 2-3: Pyruvate => Oxaloacetate. ATP + Pyruvate + HCO3- <=> ADP + Orthophosphate + Oxaloacetate (R00344, EC 6.4.1.1). Catalysed by pyruvate carboxylase: QNA09_08735.
4. Oxaloacetate => (S)-Malate. Reaction R00342. No gene is listed for this step.
5. (S)-Malate <=> Fumarate. (S)-Malate <=> Fumarate + H2O (R01082, EC 4.2.1.2). Catalysed by fumarate hydratase, class I: QNA09_05870; fumarate hydratase, class II: QNA09_05440.
6. Fumarate <=> Succinate. Quinone + Succinate <=> Hydroquinone + Fumarate (R02164, EC 1.3.5.1). Catalysed by succinate dehydrogenase flavoprotein subunit: QNA09_12745, sdhA (QNA09_15260); succinate dehydrogenase iron-sulfur subunit: QNA09_12740, QNA09_15265; succinate dehydrogenase cytochrome b subunit: sdhC (QNA09_15250); succinate dehydrogenase membrane anchor subunit: QNA09_15255.
7. Succinate => Succinyl-CoA. ATP + Succinate + CoA <=> ADP + Orthophosphate + Succinyl-CoA (R00405, EC 6.2.1.5). Catalysed by succinyl-CoA synthetase alpha subunit: sucD (QNA09_04485); succinyl-CoA synthetase beta subunit: sucC (QNA09_04480).
8. Succinyl-CoA => 2-Oxoglutarate. 2 Reduced ferredoxin + Succinyl-CoA + CO2 + 2 H+ <=> 2 Oxidized ferredoxin + 2-Oxoglutarate + CoA (R01197, EC 1.2.7.11, 1.2.7.3). Catalysed by 2-oxoglutarate/2-oxoacid ferredoxin oxidoreductase subunit alpha: QNA09_21785, QNA09_24770; 2-oxoglutarate/2-oxoacid ferredoxin oxidoreductase subunit beta: QNA09_21780, QNA09_24775.
9. 2-Oxoglutarate => Isocitrate. Isocitrate + NADP+ <=> 2-Oxoglutarate + CO2 + NADPH + H+ (R00267, EC 1.1.1.42). Catalysed by isocitrate dehydrogenase: QNA09_15300.
10. Isocitrate => cis-Aconitate. Isocitrate <=> cis-Aconitate + H2O (R01900, EC 4.2.1.3). Catalysed by aconitate hydratase A / 2-methylisocitrate dehydratase: acnA (QNA09_10950).
11. cis-Aconitate => Citrate. Citrate <=> cis-Aconitate + H2O (R01325, EC 4.2.1.3). Catalysed by aconitate hydratase A / 2-methylisocitrate dehydratase: acnA.
12. Citrate => (3S)-Citryl-CoA. Reaction R01322. No gene is listed for this step.
13. (3S)-Citryl-CoA => Oxaloacetate + Acetyl-CoA. Reaction R00354. No gene is listed for this step.

Further reactions
- Acetyl-CoA => Malonyl-CoA. ATP + Acetyl-CoA + HCO3- <=> ADP + Orthophosphate + Malonyl-CoA (R00742, EC 6.4.1.2). Catalysed by acetyl-CoA carboxylase biotin carboxyl carrier protein: QNA09_14710.
- (S)-Methylmalonyl-CoA => (R)-Methylmalonyl-CoA. (R)-Methylmalonyl-CoA <=> (S)-Methylmalonyl-CoA (R02765, EC 5.1.99.1). Catalysed by methylmalonyl-CoA/ethylmalonyl-CoA epimerase: mce (QNA09_07800).
- (R)-Methylmalonyl-CoA <=> Succinyl-CoA (R00833, EC 5.4.99.2). Catalysed by methylmalonyl-CoA mutase: mutA (QNA09_11035), scpA (QNA09_11040).
- 2-Methylfumaryl-CoA <=> 3-Methylfumaryl-CoA (R09283, EC 5.4.1.3). Catalysed by 2-methylfumaryl-CoA isomerase: QNA09_22105, QNA09_22310.
- Acetoacetyl-CoA => Acetyl-CoA. 2 Acetyl-CoA <=> CoA + Acetoacetyl-CoA (R00238, EC 2.3.1.9). Catalysed by acetyl-CoA C-acetyltransferase: QNA09_01705, QNA09_01880, QNA09_04895, QNA09_07265, QNA09_07805, QNA09_19760, QNA09_21200, QNA09_21350, QNA09_22065, QNA09_22110, QNA09_22275, QNA09_23140, QNA09_26290, QNA09_28045, QNA09_28130, QNA09_28150, QNA09_29045.
- 10-Formyltetrahydrofolate => 5,10-Methenyltetrahydrofolate. 5,10-Methenyltetrahydrofolate + H2O <=> 10-Formyltetrahydrofolate + H+ (R01655, EC 3.5.4.9). Catalysed by methylenetetrahydrofolate dehydrogenase (NADP+) / methenyltetrahydrofolate cyclohydrolase: QNA09_15320.
- 5,10-Methenyltetrahydrofolate => 5,10-Methylenetetrahydrofolate. 5,10-Methylenetetrahydrofolate + NADP+ <=> 5,10-Methenyltetrahydrofolate + NADPH (R01220, EC 1.5.1.5). Catalysed by methylenetetrahydrofolate dehydrogenase (NADP+) / methenyltetrahydrofolate cyclohydrolase: QNA09_15320.
- 5,10-Methylenetetrahydrofolate => 5-Methyltetrahydrofolate. 5-Methyltetrahydrofolate + NAD+ <=> 5,10-Methylenetetrahydrofolate + NADH + H+ (R07168, EC 1.5.1.54). Catalysed by methylenetetrahydrofolate reductase (NADH): metF (QNA09_13115).
- Acetate => Acetyl-CoA. ATP + Acetate + CoA <=> AMP + Diphosphate + Acetyl-CoA (R00235, EC 6.2.1.1). Catalysed by acetyl-CoA synthetase: QNA09_02665, QNA09_09095, acsA (QNA09_12455), acs (QNA09_26900).

Modules complete in this genome
- Phosphate acetyltransferase-acetate kinase pathway, acetyl-CoA => acetate (M00579)
